One subsystem of model_3HP (SysBioChalmers/workshops), a genome-scale metabolic model of Saccharomyces cerevisiae S288C: 3 reactions and 3 genes.

reaction | equation | compartment | EC | gene rule | PMID
g-glutamyltransferase | glutathione + L-alanine => L-cysteinylglycine + L-gamma-glutamyl-L-alanine | cytoplasm | 2.3.2.2, 3.4.19.13 | ECM38 [YLR299W] | -
glutamate decarboxylase | H+ + L-glutamate => carbon dioxide + gamma-aminobutyrate | cytoplasm | 4.1.1.15 | GAD1 [YMR250W] | -
glutamate dehydrogenase (NAD) | H2O + L-glutamate + NAD => 2-oxoglutarate + ammonium + H+ + NADH | cytoplasm | 1.4.1.2 | GDH2 [YDL215C] | -

Subsystem: Taurine and hypotaurine metabolism